Pentose phosphate pathway in Methylobacterium nodulans ORS 2060
Subsystem of KBase model GCF_000022085.1, a genome-scale metabolic model of Methylobacterium nodulans ORS 2060. It holds 16 reactions and 23 genes.
The model file names no subsystems; reactions are grouped by the subsystem or pathway that their identifiers have in BiGG, VMH, KEGG or MetaCyc, so a group may be only a fragment of its pathway.

1. D-gluconate hydro-lyase (2-dehydro-3-deoxy-D-gluconate-forming), EC 4.2.1.140, 4.2.1.39
   GLCN => H2O + 2-keto-3-deoxygluconate  (cytosol)
   Genes: MNOD_RS39665 and MNOD_RS38850 and MNOD_RS39495

2. ATP:2-dehydro-3-deoxy-D-gluconate 6-phosphotransferase, EC 2.7.1.178, 2.7.1.45
   ATP + 2-keto-3-deoxygluconate <=> ADP + H+ + 2-Keto-3-deoxy-6-phosphogluconate  (cytosol)
   Genes: MNOD_RS21415

3. 2-dehydro-3-deoxy-D-gluconate-6-phosphate D-glyceraldehyde-3-phosphate-lyase, EC 4.1.2.-, 4.1.2.14
   2-Keto-3-deoxy-6-phosphogluconate <=> Pyruvate + Glyceraldehyde3-phosphate  (cytosol)
   Genes: MNOD_RS21410

4. sedoheptulose-7-phosphate:D-glyceraldehyde-3-phosphate glyceronetransferase, EC 2.2.1.2
   Glyceraldehyde3-phosphate + Sedoheptulose7-phosphate <=> D-fructose-6-phosphate + D-Erythrose4-phosphate  (cytosol)
   Genes: MNOD_RS35240

5. Sedoheptulose-7-phosphate:D-glyceraldehyde-3-phosphate glycolaldehyde transferase, EC 2.2.1.1
   Glyceraldehyde3-phosphate + Sedoheptulose7-phosphate <=> ribose-5-phosphate + D-Xylulose5-phosphate  (cytosol)
   Genes: (MNOD_RS20645 and MNOD_RS13680) or (MNOD_RS26755 and MNOD_RS20625) or (MNOD_RS20620 and MNOD_RS26760)

6. D-ribose-5-phosphate aldose-ketose-isomerase, EC 5.3.1.6
   ribose-5-phosphate <=> D-Ribulose5-phosphate  (cytosol)
   Genes: MNOD_RS22010

7. D-Ribulose-5-phosphate 3-epimerase, EC 5.1.3.1
   D-Ribulose5-phosphate <=> D-Xylulose5-phosphate  (cytosol)
   Genes: MNOD_RS08375

8. D-Xylulose 5-phosphate D-glyceraldehyde-3-phosphate-lyase (adding phosphate; acetyl-phosphate-forming), EC 4.1.2.22, 4.1.2.9
   Phosphate + D-Xylulose5-phosphate => H2O + Glyceraldehyde3-phosphate + Acetylphosphate  (cytosol)
   Genes: MNOD_RS38330 and MNOD_RS29210

9. ATP:D-ribose 5-phosphotransferase, EC 2.7.1.15
   ATP + D-Ribose <=> ADP + H+ + ribose-5-phosphate  (cytosol)
   Genes: MNOD_RS28645

10. ATP:D-ribose-5-phosphate diphosphotransferase, EC 2.7.6.1
   ATP + ribose-5-phosphate <=> AMP + H+ + PRPP  (cytosol)
   Genes: MNOD_RS31195

11. D-Ribose 1,5-phosphomutase, EC 5.4.2.2, 5.4.2.7
   Ribose 1-phosphate <=> ribose-5-phosphate  (cytosol)
   Genes: MNOD_RS24240

12. 2-Deoxy-D-ribose 1-phosphate 1,5-phosphomutase, EC 5.4.2.7
   deoxyribose-1-phosphate <=> deoxyribose-5-phosphate  (cytosol)
   Genes: MNOD_RS24240

13. Deoxyribokinase, EC 2.7.1.15
   ADP + H+ + deoxyribose-5-phosphate <=> ATP + Thyminose  (cytosol)
   Genes: MNOD_RS28645

14. beta-D-Glucose-6-phosphate:NADP+ 1-oxoreductase, EC 1.1.1.49
   NADP + beta-D-Glucose 6-phosphate <=> NADPH + H+ + 6-phospho-D-glucono-1-5-lactone  (cytosol)
   Genes: MNOD_RS08200 and MNOD_RS35250

15. 6-Phospho-D-glucono-1,5-lactone lactonohydrolase, EC 3.1.1.31
   H2O + 6-phospho-D-glucono-1-5-lactone => H+ + 6-Phospho-D-gluconate  (cytosol)
   Genes: MNOD_RS35255

16. 6-Phospho-D-gluconate:NADP+ 2-oxidoreductase (decarboxylating), EC 1.1.1.351, 1.1.1.44
   NADP + 6-Phospho-D-gluconate => NADPH + CO2 + D-Ribulose5-phosphate  (cytosol)
   Genes: MNOD_RS35245

Genes: MNOD_RS39665, MNOD_RS38850, MNOD_RS39495, MNOD_RS21410, MNOD_RS22010, MNOD_RS28645, MNOD_RS21415, MNOD_RS08375, MNOD_RS35255, MNOD_RS35240, MNOD_RS24240, MNOD_RS31195, MNOD_RS35245, MNOD_RS38330, MNOD_RS29210, MNOD_RS20645, MNOD_RS13680, MNOD_RS26755, MNOD_RS20625, MNOD_RS20620, MNOD_RS26760, MNOD_RS08200, MNOD_RS35250